Novobiocin biosynthesis - Streptomyces sp. FR-008
KEGG pathway stfr00401
Organism: Streptomyces sp. FR-008 (Prokaryotes > Bacteria > Actinomycetota > Streptomyces)
The steps and any description are KEGG's general ones. This genome's genes are matched to them by orthology.
Only part of this genome's gene assignments is listed here.
Class: Metabolism > Biosynthesis of other secondary metabolites

## Reactions
L-Tyrosine <=> 3-(4-Hydroxyphenyl)pyruvate. L-Tyrosine + 2-Oxoglutarate <=> 3-(4-Hydroxyphenyl)pyruvate + L-Glutamate (R00734, EC 2.6.1.1). Catalysed by aspartate aminotransferase: aspB (SFR_4357).
